S100_minglc_871_04-11-2021 (andreas-wagner-uzh/community-assembly-2022): Vitamin B6 metabolism
Organism: an organism or community that the file does not name
3 reactions.
The model file names no subsystems; reactions are grouped by the subsystem or pathway that their identifiers have in BiGG, VMH, KEGG or MetaCyc, so a group may be only a fragment of its pathway.

1. Pyridoxamine:pyruvate aminotransferase
   Pyruvate + pydam <=> L-Alanine + pydx  (cytosol)

2. Pyridoxine:oxygen oxidoreductase (deaminating)
   O2 + pydxn <=> H2O2 + pydx  (cytosol)

3. pyridoxine 5'-phosphate synthase
   dxyl5p + 3-Amino-2-oxopropyl phosphate => 2 H2O + Phosphate + pdx5p  (cytosol)